Lactobacillus fermentum strain UCO-979C (Tjmoutinho/Lactobacillus): Carbon fixation in photosynthetic organisms
Organism: Limosilactobacillus fermentum
3 reactions and 5 genes.
The model file names no subsystems; reactions are grouped by the subsystem or pathway that their identifiers have in BiGG, VMH, KEGG or MetaCyc, so a group may be only a fragment of its pathway.

1. Sedoheptulose 1,7-bisphosphate 1-phosphohydrolase, EC 3.1.3.11, 3.1.3.37
   H2O + Sedoheptulose 1,7-bisphosphate => Phosphate + Sedoheptulose7-phosphate  (cytosol)
   Genes: 1613__SBML_DOT#SBML_DOT__peg_._817

2. D-fructose-6-phosphate D-erythrose-4-phosphate-lyase (adding phosphate; acetyl-phosphate-forming), EC 4.1.2.22
   Phosphate + D-fructose-6-phosphate => H2O + Acetylphosphate + D-Erythrose4-phosphate  (cytosol)
   Genes: 1613__SBML_DOT#SBML_DOT__peg_._646

3. D-Fructose 6-phosphate:D-glyceraldehyde-3-phosphate glycolaldehyde transferase, EC 2.2.1.1
   D-fructose-6-phosphate + Glyceraldehyde3-phosphate <=> D-Xylulose5-phosphate + D-Erythrose4-phosphate  (cytosol)
   Genes: 1613__SBML_DOT#SBML_DOT__peg_._403 or 1613__SBML_DOT#SBML_DOT__peg_._406 or 1613__SBML_DOT#SBML_DOT__peg_._407

Genes: 1613__SBML_DOT#SBML_DOT__peg_._817, 1613__SBML_DOT#SBML_DOT__peg_._646, 1613__SBML_DOT#SBML_DOT__peg_._403, 1613__SBML_DOT#SBML_DOT__peg_._406, 1613__SBML_DOT#SBML_DOT__peg_._407